Base excision repair - Rhizobium sp. BT03
KEGG pathway rhiz03410
Organism: Rhizobium sp. BT03 (Prokaryotes > Bacteria > Alphaproteobacteria > Rhizobium)
Genes are placed on KEGG's reference pathway by orthology. The organism may not use every step.
Only part of this genome's gene assignments is listed here.
Class: Genetic Information Processing > Replication and repair

Genes:
* QMO80_001763: DNA-3-methyladenine glycosylase I [K01246; EC 3.2.2.20]
* ligA (QMO80_004055): DNA ligase (NAD+) [K01972; EC 6.5.1.2]
* polA (QMO80_002442): DNA polymerase I [K02335; EC 2.7.7.7]
* mutY (QMO80_001567): A/G-specific adenine glycosylase [K03575; EC 3.2.2.31]
* ung (QMO80_003642): uracil-DNA glycosylase [K03648; EC 3.2.2.27]
* recJ (QMO80_000669): single-stranded-DNA-specific exonuclease [K07462; EC 3.1.-.-]
* mutM (QMO80_002220): formamidopyrimidine-DNA glycosylase [K10563; EC 3.2.2.23, 4.2.99.18]
* nth (QMO80_003188): endonuclease III [K10773; EC 3.2.2.-, 4.2.99.18]
